Cysteine and methionine metabolism in Alistipes sp. CAG:268 (metagenomic species pangenome msp_0214)
Subsystem of Gut microbiome atlas model msp_0214, a genome-scale metabolic model of Alistipes sp. CAG:268 (metagenomic species pangenome msp_0214). It holds 21 reactions.
The model file names no subsystems; reactions are grouped by the subsystem or pathway that their identifiers have in BiGG, VMH, KEGG or MetaCyc, so a group may be only a fragment of its pathway.

1. serine O-acetyltransferase (rxn00423), EC 2.3.1.30
   Acetyl-CoA + L-Serine => CoA + O-Acetyl-L-serine  (cytosol)

2. O3-Acetyl-L-serine acetate-lyase (adding hydrogen sulfide) (rxn00649), EC 2.5.1.47, 2.5.1.65, 4.2.99.8
   H2S + O-Acetyl-L-serine => Acetate + H+ + L-Cysteine  (cytosol)

3. L-Cysteine L-homocysteine-lyase (deaminating) (rxn00566), EC 4.1.99.1, 4.4.1.1, 4.4.1.8
   H2O + L-Cysteine => NH3 + Pyruvate + H2S  (cytosol)

4. L-Cystine Lysteine-lyase (deaminating) (rxn01735), EC 4.4.1.1, 4.4.1.8
   H2O + L-Cystine <=> NH3 + Pyruvate + Thiocysteine  (cytosol)

5. O-Acetyl-L-homoserine acetate-lyase (adding methanethiol) (rxn00952), EC 2.5.1.49, 4.2.99.8, 4.2.99.10
   H2S + O-Acetyl-L-homoserine => Acetate + H+ + Homocysteine  (cytosol)

6. S-Adenosyl-L-homocysteine hydrolase (rxn00141), EC 3.3.1.1
   Adenosine + Homocysteine => H2O + S-Adenosyl-homocysteine  (cytosol)

7. S-Adenosyl-L-homocysteine homocysteinylribohydrolase (rxn00143), EC 3.2.2.9
   H2O + S-Adenosyl-homocysteine <=> Adenine + S-Ribosylhomocysteine  (cytosol)

8. Methylthioadenosine methylthioribohydrolase (rxn01021), EC 3.2.2.16, 3.2.2.9
   H2O + 5-Methylthioadenosine <=> Adenine + 5-Methylthio-D-ribose  (cytosol)

9. 5-Methyltetrahydrofolate:L-homocysteine S-methyltransferase (rxn00693), EC 2.1.1.13, 2.1.1.14
   5-Methyltetrahydrofolate + Homocysteine => L-Methionine + Tetrahydrofolate  (cytosol)

10. ATP:L-methione S-adenosyltransferase (rxn00126), EC 2.5.1.6
   H2O + ATP + L-Methionine <=> Phosphate + PPi + S-Adenosyl-L-methionine  (cytosol)

11. S-Adenosyl-L-methionine:DNA (cytosine-5-)-methyltransferase (rxn06799), EC 2.1.1.37
   S-Adenosyl-L-methionine + DNA cytosine => S-Adenosyl-homocysteine + H+ + DNA 5-methylcytosine  (cytosol)

12. 2-keto-4-methylthiobutyrate transamination (rxn05108), EC 2.6.1.5, 2.6.1.57
   L-Glutamate + 4-methylthio 2-oxobutyrate <=> 2-Oxoglutarate + L-Methionine  (cytosol)

13. L-Cysteine:2-oxoglutarate aminotransferase (rxn00647), EC 2.6.1.3, 2.6.1.1
   2-Oxoglutarate + L-Cysteine <=> L-Glutamate + Mercaptopyruvate  (cytosol)

14. L-Cysteate:2-oxoglutarate aminotransferase (rxn01757), EC 2.6.1.1
   2-Oxoglutarate + L-Cysteate <=> L-Glutamate + 3-Sulfopyruvate  (cytosol)

15. 3-Sulfino-L-alanine:2-oxoglutarate aminotransferase (rxn01906), EC 2.6.1.1
   L-Glutamate + 3-Sulfinopyruvate => 2-Oxoglutarate + 3-Sulfinoalanine  (cytosol)

16. L-Cysteine:oxygen oxidoreductase (rxn00645), EC 1.13.11.20
   O2 + L-Cysteine => H+ + 3-Sulfinoalanine  (cytosol)

17. L-Serine hydro-lyase (deaminating) (rxn00426), EC 4.3.1.17
   L-Serine <=> H2O + Dehydroalanine  (cytosol)

18. Acetyl-CoA:L-homoserine O-acetyltransferase (rxn01303), EC 2.3.1.31
   Acetyl-CoA + L-Homoserine => CoA + O-Acetyl-L-homoserine  (cytosol)

19. O-Acetyl-L-homoserine acetate-lyase (adding methanethiol) (rxn06078), EC 2.5.1.49
   H2S2O3 + O-Acetyl-L-homoserine + trdrd => Acetate + Sulfite + Homocysteine + trdox  (cytosol)

20. Succinyl-CoA:L-homoserine O-succinyltransferase (rxn01304), EC 2.3.1.46
   Succinyl-CoA + L-Homoserine => CoA + O-Succinyl-L-homoserine  (cytosol)

21. L-cysteate bisulfite-lyase (deaminating) (rxn07450), EC 4.4.1.25
   H2O + L-Cysteate => NH3 + Pyruvate + Sulfite  (cytosol)